A KEGG organism pathway
Organism: Aggregatibacter actinomycetemcomitans 624 (Prokaryotes > Bacteria > other Gammaproteobacteria > Aggregatibacter)
Projected from a reference pathway through KEGG orthologs, so not all of it need apply to this organism.

## Reactions
* sn-Glycerol 3-phosphate => 1-Acyl-sn-glycerol 3-phosphate. sn-Glycerol 3-phosphate + Acyl-CoA <=> 1-Acyl-sn-glycerol 3-phosphate + CoA (R00851, EC 2.3.1.15). Catalysed by glycerol-3-phosphate O-acyltransferase: ACT75_04330.
* 1-Acyl-sn-glycerol 3-phosphate => Phosphatidate. Phosphatidate + CoA <=> 1-Acyl-sn-glycerol 3-phosphate + Acyl-CoA (R02241, EC 2.3.1.51). Catalysed by 1-acyl-sn-glycerol-3-phosphate acyltransferase: ACT75_02985.
* Acyl phosphate + sn-Glycerol 3-phosphate => 1-Acyl-sn-glycerol 3-phosphate. Acyl phosphate + sn-Glycerol 3-phosphate <=> 1-Acyl-sn-glycerol 3-phosphate + Orthophosphate (R12241, EC 2.3.1.275). Catalysed by acyl phosphate:glycerol-3-phosphate acyltransferase: ACT75_03320.
* 1,2-Diacyl-sn-glycerol => Phosphatidate. ATP + 1,2-Diacyl-sn-glycerol <=> ADP + Phosphatidate (R02240, EC 2.7.1.107). Catalysed by diacylglycerol kinase (ATP): ACT75_05320.
* D-Glycerate => 2-Phospho-D-glycerate. D-Glycerate + ATP <=> 2-Phospho-D-glycerate + ADP (R08572, EC 2.7.1.165). Catalysed by glycerate 2-kinase: ACT75_07400.
* Acyl-[acyl-carrier protein] => Acyl phosphate. Acyl-[acyl-carrier protein] + Orthophosphate <=> Acyl phosphate + Acyl-carrier protein (R12240, EC 2.3.1.274). Catalysed by phosphate acyltransferase: ACT75_05840.

The pathway described above: Glycerolipid metabolism - Aggregatibacter actinomycetemcomitans 624
KEGG pathway aact00561
Class: Metabolism > Lipid metabolism
